One subsystem of Oscillatoria-nigro-viridis (paromita98/RECONSTRUCTION-OF-GENOME-SCALE-METABOLIC-MODEL), a genome-scale metabolic model of an organism or community that the file does not name: 3 reactions.

reaction | equation | compartment | EC | gene rule | PMID
Cysteine hydrogen-sulfide-lyase (adding HCN) | HCN + Cysteine ⇌ H+ + H2S + L-3-Cyanoalanine | cytosol | 4.4.1.9 | - | -
L-cysteine hydrogen-sulfide-lyase (adding HCN) | L-Cysteine + HCN → H+ + H2S + L-3-Cyanoalanine | cytosol | 4.4.1.9 | - | -
Cysteine hydrogen-sulfide-lyase (adding HCN) | HCN + D-Cysteine → H+ + H2S + L-3-Cyanoalanine | cytosol | 4.4.1.9 | - | -

Subsystem: cyanide detoxification I